No description (dengxiao01/model_contorl): Primary bile acid biosynthesis
Organism: Lactiplantibacillus plantarum WCFS1
4 reactions and 1 gene.
The model file names no subsystems; reactions are grouped by the subsystem or pathway that their identifiers have in BiGG, VMH, KEGG or MetaCyc, so a group may be only a fragment of its pathway.

1. mnxr147835, EC 3.5.1.24, 3.5.1.74
   taurocholate + H2O <=> taurine + cholate  (generic compartment 1)
   Genes: cbh;bsh;lp_3536
   Rhea 47108, 47109; KEGG R02797; MetaNetX MNXR147835

2. mnxr108563, EC 3.5.1.24, 3.5.1.74
   taurine + chenodeoxycholate <=> taurochenodeoxycholate + H2O  (generic compartment 1)
   Genes: cbh;bsh;lp_3536
   Rhea 16309, 16310; KEGG R03977; MetaNetX MNXR108563

3. mnxr149374, EC 3.5.1.24
   glycine + cholate <=> glycocholate + H2O  (generic compartment 1)
   Genes: cbh;bsh;lp_3536
   Rhea 19353, 19354; KEGG R05835; MetaNetX MNXR149374

4. mnxr148477, EC 3.5.1.24
   glycine + chenodeoxycholate <=> glycochenodeoxycholate + H2O  (generic compartment 1)
   Genes: cbh;bsh;lp_3536
   Rhea 47112, 47113; KEGG R03975; MetaNetX MNXR148477